EMBL GEMs Salmonella enterica subsp enterica serovar Typhi str CT18: Methionine Metabolism
Organism: Salmonella enterica subsp enterica serovar Typhi str CT18
13 reactions and 15 genes.
The model file names no subsystems; reactions are grouped by the subsystem or pathway that their identifiers have in BiGG, VMH, KEGG or MetaCyc, so a group may be only a fragment of its pathway.

1. S-adenosylhomocysteine nucleosidase (AHCYSNS), EC 3.2.2.9
   S-Adenosyl-L-homocysteine + H2O => Adenine + S-Ribosyl-L-homocysteine  (cytosol)
   Genes: NP_454815.1 or NP_454816.1

2. S-ribosylhomocysteine cleavage enzyme (RHCCE), EC 4.4.1.21
   S-Ribosyl-L-homocysteine => 4,5-dihydroxy-2,3-pentanedione + L-Homocysteine  (cytosol)
   Genes: NP_457215.1

3. 4,5-dihydroxy-2,3-pentanedione cyclization (spontaneous) (DHPTDCs)
   4,5-dihydroxy-2,3-pentanedione => H2O + 4-hydroxy-5-methyl-3(2H)-furanone  (cytosol)
   Genes: none (spontaneous)

4. Homocysteine Methyltransferase (HCYSMT2), EC 2.1.1.10
   L-Homocysteine + S-Methyl-L-methionine => H+ + 2 L-Methionine  (cytosol)

5. Methionine adenosyltransferase (METAT), EC 2.5.1.6
   ATP + H2O + L-Methionine => S-Adenosyl-L-methionine + Phosphate + Diphosphate  (cytosol)
   Genes: NP_457482.1

6. Methionine oxidation (spontaneous) (METOX1s)
   Hydrogen peroxide + L-Methionine => H2O + L-Methionine Sulfoxide  (cytosol)
   Genes: none (spontaneous)

7. L-methionine-S-oxide reductase (METSOXR1), EC 1.8.4.14
   L-Methionine Sulfoxide + Reduced thioredoxin => H2O + L-Methionine + Oxidized thioredoxin  (cytosol)
   Genes: (NP_457124.1 and NP_458281.1) or (NP_457124.1 and NP_458845.1) or (NP_457831.1 and NP_458281.1) or (NP_457831.1 and NP_458845.1)

8. Methionine synthase (METS), EC 2.1.1.13
   5-Methyltetrahydrofolate + L-Homocysteine => H+ + L-Methionine + 5,6,7,8-Tetrahydrofolate  (cytosol)
   Genes: NP_457786.1 or NP_458507.1

9. METS (METS_1), EC 2.1.1.13
   5-Methyltetrahydrofolate + L-Homocysteine => L-Methionine + 5,6,7,8-Tetrahydrofolate  (cytosol)
   Genes: NP_457786.1 or NP_458507.1

10. Homoserine O-succinyltransferase (HSST), EC 2.3.1.46
   L-Homoserine + Succinyl-CoA => Coenzyme A + O-Succinyl-L-homoserine  (cytosol)
   Genes: NP_458502.1

11. O-succinylhomoserine lyase (L-cysteine) (SHSL1), EC 2.5.1.48
   L-Cysteine + O-Succinyl-L-homoserine => L-Cystathionine + H+ + Succinate  (cytosol)
   Genes: NP_457953.1

12. Cystathionine b-lyase (CYSTL), EC 4.4.1.8
   L-Cystathionine + H2O => L-Homocysteine + Ammonium + Pyruvate  (cytosol)
   Genes: NP_455935.1 or NP_457554.1

13. L-methionine-R-sulfoxide reductase (METSOXR2), EC 1.8.4.14
   L-methionine-R-sulfoxide + Reduced thioredoxin => H2O + L-Methionine + Oxidized thioredoxin  (cytosol)
   Genes: (NP_456221.1 and NP_457124.1) or (NP_456221.1 and NP_457831.1)